Citrate cycle (TCA cycle) in an organism or community that the file does not name
Subsystem of iHsaEC21_clean (MSBIDynamics/HMPV-Host-VBOF), a genome-scale metabolic model of an organism or community that the file does not name. It holds 5 reactions and 12 genes.
The model file names no subsystems; reactions are grouped by the subsystem or pathway that their identifiers have in BiGG, VMH, KEGG or MetaCyc, so a group may be only a fragment of its pathway.

reaction | equation | compartment | EC | gene rule | PMID
SUCCINATE_45_DEHYDROGENASE_45_UBIQUINONE_45_RXN: SUCCINATE-DEHYDROGENASE-UBIQUINONE-RXN | a ubiquinone + Succinate <=> an ubiquinol + Fumarate | CCO-MIT-IMEM | 1.3.5.1 | PGL2 or (SDHB and SDHA and SDHD and SDHC) or DHODH | -
RXN0_45_1147: RXN0-1147 | CoA + a [2-oxoglutarate dehydrogenase E2 protein] N6-S-succinyldihydrolipoyl-L-lysine <=> Succinyl-CoA + a [2-oxoglutarate dehydrogenase E2 protein] N6-dihydrolipoyl-L-lysine | CCO-MIT-LUM | 2.3.1.61 | DLST | -
RXN_45_9951: RXN-9951 | Isocitrate + NADP+ <=> NADPH + oxalosuccinate + H+ | CCO-CYTOSOL | - | IDH1 or IDH2 | -
ISOCITRATE_45_DEHYDROGENASE_45_NAD_43__45_RXN: ISOCITRATE-DEHYDROGENASE-NAD+-RXN | Isocitrate + NAD+ <=> CO2 + 2-Oxoglutarate + NADH | CCO-MIT-LUM | 1.1.1.286, 1.1.1.41 | IDH3G and IDH3B and IDH3A | -
RXN_45_8642: RXN-8642 | Oxalatosuccinate(3-) + H+ <=> 2-Oxoglutarate + CO2 | CCO-MIT-LUM | - | IDH1 or IDH2 | -